Heme synthesis in Salmonella enterica subsp enterica serovar Agona str 39 O 03
Subsystem of AGORA2 Salmonella enterica subsp enterica serovar Agona str 39 O 03, a genome-scale metabolic model of Salmonella enterica subsp enterica serovar Agona str 39 O 03, version 2.01. It holds 9 reactions and 10 genes.

- Fe2+ + Protoporphyrin => 2 H+ + Protoheme in the cytosol. Ferrochelatase, Cytosol, encoded by SA39_RS00895.
- Farnesyl diphosphate + H2O + Protoheme => Heme O + Diphosphate in the cytosol. Heme O synthase (EC 2.5.1.-), encoded by SA39_RS00630.
- L-Glutamate 1-semialdehyde <=> 5-Amino-4-oxopentanoate in the cytosol. glutamate-1-semialdehyde aminotransferase (EC 5.4.3.8), no gene assigned.
- 2 5-Amino-4-oxopentanoate => 2 H2O + H+ + Porphobilinogen in the cytosol. Porphobilinogen Synthase (EC 4.2.1.24), encoded by SA39_RS00275.
- H2O + 4 Porphobilinogen => Hydroxymethylbilane + 4 Ammonium in the cytosol. Hydroxymethylbilane Synthase (EC 2.5.1.61, 4.3.1.8), encoded by SA39_RS13695.
- Hydroxymethylbilane => H2O + Uroporphyrinogen III in the cytosol. Uroporphyrinogen-Iii Synthase (EC 4.2.1.75), encoded by (WP_042845595.1 or SA39_RS13690) or (WP_000107078.1 or SA39_RS00265).
- 4 H+ + Uroporphyrinogen III => 4 CO2 + Coproporphyrinogen III in the cytosol. Uroporphyrinogen Decarboxylase (Uroporphyrinogen Iii) (EC 4.1.1.37), encoded by SA39_RS23420.
- Coproporphyrinogen III + 2 H+ + O2 => 2 CO2 + 2 H2O + Protoporphyrinogen IX in the cytosol. Coproporphyrinogen Oxidase (O2 Required) (EC 1.3.3.3), encoded by SA39_RS17990.
- UroporphyrinogenI + 4 H+ => 4 CO2 + Coproporphyrinogen I in the cytosol. uroporphyrinogen decarboxylase (uroporphyrinogen I) (EC 4.1.1.37), encoded by SA39_RS23420.

Genes: SA39_RS17990, SA39_RS00895, SA39_RS00630, SA39_RS13695, SA39_RS00275, WP_042845595.1, SA39_RS13690, WP_000107078.1, SA39_RS00265, SA39_RS23420